# Novobiocin biosynthesis - Corynebacterium pseudotuberculosis 1/06-A
KEGG pathway cod00401
Organism: Corynebacterium pseudotuberculosis 1/06-A (Prokaryotes > Bacteria > Actinomycetota > Corynebacterium)
Projected from a reference pathway through KEGG orthologs, so not all of it need apply to this organism.
Class: Metabolism > Biosynthesis of other secondary metabolites

Reactions:
L-Tyrosine <=> 3-(4-Hydroxyphenyl)pyruvate. L-Tyrosine + 2-Oxoglutarate <=> 3-(4-Hydroxyphenyl)pyruvate + L-Glutamate (R00734, EC 2.6.1.9). Catalysed by histidinol-phosphate aminotransferase: hisC (Cp106_1340), cobC (Cp106_1454).
Prephenate => 3-(4-Hydroxyphenyl)pyruvate. Prephenate + NAD+ <=> 3-(4-Hydroxyphenyl)pyruvate + CO2 + NADH + H+ (R01728, EC 1.3.1.12). Catalysed by prephenate dehydrogenase: tyrA (Cp106_0133).
